Geraniol degradation in Lactobacillus delbrueckii subsp. bulgaricus
Subsystem of Lactobacillus delbrueckii subsp. bulgaricus strain LBB.B5 (Tjmoutinho/Lactobacillus), a genome-scale metabolic model of Lactobacillus delbrueckii subsp. bulgaricus. It holds 3 reactions and 1 gene.
The model file names no subsystems; reactions are grouped by the subsystem or pathway that their identifiers have in BiGG, VMH, KEGG or MetaCyc, so a group may be only a fragment of its pathway.

reaction | equation | compartment | EC | gene rule | PMID
rxn07875 | H2O + NAD + Geranial <-> NADH + 2 H+ + Geranic acid | cytosol | 1.2.1.-, 1.2.1.86 | 1585_._21_._peg_._1223 | -
rxn07876 | H2O + NAD + (R)-(+)-Citronellal <-> NADH + 2 H+ + Citronellate | cytosol | 1.2.1.- | 1585_._21_._peg_._1223 | -
rxn07885 | H2O + NAD + (S)-(-)-Citronellal <-> NADH + 2 H+ + Citronellate | cytosol | 1.2.1.- | 1585_._21_._peg_._1223 | -